One subsystem of Gut microbiome atlas model msp_0391, a genome-scale metabolic model of Oscillibacter sp. CAG:155 (metagenomic species pangenome msp_0391): 63 reactions.
The model file names no subsystems; reactions are grouped by the subsystem or pathway that their identifiers have in BiGG, VMH, KEGG or MetaCyc, so a group may be only a fragment of its pathway.

1. ATP phosphohydrolase (protein-secreting), EC 3.6.1.3, 3.6.1.5, 3.6.1.8, 3.6.1.15, 3.6.3.1, 3.6.3.2, 3.6.3.3, 3.6.3.4, 3.6.3.5, 3.6.3.6, 3.6.3.7, 3.6.3.8, 3.6.3.9, 3.6.3.10, 3.6.3.11, 3.6.3.12, 3.6.3.14, 3.6.3.15, 3.6.3.16, 3.6.3.17, 3.6.3.18, 3.6.3.19, 3.6.3.20, 3.6.3.21, 3.6.3.22, 3.6.3.23, 3.6.3.24, 3.6.3.25, 3.6.3.26, 3.6.3.27, 3.6.3.28, 3.6.3.29, 3.6.3.30, 3.6.3.31, 3.6.3.32, 3.6.3.33, 3.6.3.34, 3.6.3.35, 3.6.3.36, 3.6.3.37, 3.6.3.38, 3.6.3.39, 3.6.3.40, 3.6.3.41, 3.6.3.42, 3.6.3.43, 3.6.3.44, 3.6.3.46, 3.6.3.47, 3.6.3.48, 3.6.3.49, 3.6.3.50, 3.6.3.51, 3.6.3.52, 3.6.3.53, 3.6.4.1, 3.6.4.2, 3.6.4.3, 3.6.4.4, 3.6.4.5, 3.6.4.6, 3.6.4.7, 3.6.4.8, 3.6.4.9, 3.6.4.10, 3.6.4.11, 3.6.1.-
   H2O + ATP → ADP + Phosphate + H+  (cytosol)

2. ATP:AMP phosphotransferase, EC 2.7.4.3
   ATP + AMP ⇌ 2 ADP  (cytosol)

3. ATP:carbamate phosphotransferase, EC 2.7.2.2
   ATP + CO2 + NH3 ⇌ ADP + H+ + Carbamoylphosphate  (cytosol)

4. Adenosine 5'-monophosphate phosphohydrolase, EC 3.1.3.5, 3.1.3.5
   H2O + AMP → Phosphate + H+ + Adenosine  (cytosol)

5. Adenosine:orthophosphate ribosyltransferase, EC 2.4.2.1
   Phosphate + H+ + Adenosine ⇌ Adenine + Ribose 1-phosphate  (cytosol)

6. AMP:pyrophosphate phosphoribosyltransferase, EC 2.4.2.7, 2.4.2.8
   PRPP + Adenine → PPi + AMP  (cytosol)

7. Adenine aminohydrolase, EC 3.5.4.2
   H2O + H+ + Adenine → NH3 + HYXN  (cytosol)

8. IMP:pyrophosphate phosphoribosyltransferase, EC 2.4.2.8
   PRPP + HYXN → PPi + IMP  (cytosol)

9. Inosine 5'-monophosphate phosphohydrolase, EC 3.1.3.5, 3.1.3.5
   H2O + IMP → Phosphate + H+ + Inosine  (cytosol)

10. inosine:orthophosphate ribosyltransferase, EC 2.4.2.1, 2.4.2.15
   Phosphate + H+ + Inosine ⇌ HYXN + Ribose 1-phosphate  (cytosol)

11. Xanthine:NAD+ oxidoreductase, EC 1.17.1.4, 1.1.1.204
   H2O + NAD + HYXN ⇌ NADH + H+ + XAN  (cytosol)

12. xanthine:NAD+ oxidoreductase, EC 1.17.1.4, 1.1.1.204
   H2O + NAD + XAN → NADH + H+ + Urate  (cytosol)

13. XMP:pyrophosphate phosphoribosyltransferase, EC 2.4.2.22, 2.4.2.8
   PRPP + XAN → PPi + XMP  (cytosol)

14. IMP:NAD+ oxidoreductase, EC 1.1.1.205
   H2O + NAD + IMP ⇌ NADH + H+ + XMP  (cytosol)

15. Xanthosine-5'-phosphate:ammonia ligase (AMP-forming), EC 6.3.4.1, 6.3.5.2
   ATP + NH3 + XMP ⇌ PPi + AMP + H+ + GMP  (cytosol)

16. ATP:(d)GMP phosphotransferase, EC 2.7.4.8
   ATP + GMP ⇌ ADP + GDP  (cytosol)

17. Guanosine 5'-monophosphate phosphohydrolase, EC 3.1.3.5, 3.1.3.5
   H2O + GMP → Phosphate + H+ + Guanosine  (cytosol)

18. guanosine:orthophosphate ribosyltransferase, EC 2.4.2.1, 2.4.2.15
   Phosphate + H+ + Guanosine ⇌ Guanine + Ribose 1-phosphate  (cytosol)

19. GMP:pyrophosphate phosphoribosyltransferase, EC 2.4.2.7, 2.4.2.8, 2.4.2.22
   PRPP + Guanine → PPi + GMP  (cytosol)

20. Guanine aminohydrolase, EC 3.5.4.3
   H2O + H+ + Guanine → NH3 + XAN  (cytosol)

21. Xanthosine:orthophosphate ribosyltransferase, EC 2.4.2.1
   Phosphate + H+ + Xanthosine ⇌ XAN + Ribose 1-phosphate  (cytosol)

22. Deoxyguanosine:orthophosphate ribosyltransferase, EC 2.4.2.1, 2.4.2.4
   Phosphate + H+ + Deoxyguanosine ⇌ Guanine + deoxyribose-1-phosphate  (cytosol)

23. Deoxyadenosine:orthophosphate ribosyltransferase, EC 2.4.2.1, 2.4.2.4
   Phosphate + H+ + Deoxyadenosine ⇌ Adenine + deoxyribose-1-phosphate  (cytosol)

24. Deoxyinosine:orthophosphate ribosyltransferase, EC 2.4.2.1, 2.4.2.4
   Phosphate + H+ + Deoxyinosine ⇌ HYXN + deoxyribose-1-phosphate  (cytosol)

25. Xanthosine-5'-phosphate:L-glutamine amido-ligase (AMP-forming), EC 6.3.5.2
   H2O + ATP + L-Glutamine + XMP → PPi + AMP + L-Glutamate + H+ + GMP  (cytosol)

26. Xanthosine 5'-phosphate phosphohydrolase, EC 3.1.3.5, 3.1.3.5
   H2O + XMP → Phosphate + H+ + Xanthosine  (cytosol)

27. IMP 1,2-hydrolase (decyclizing), EC 3.5.4.10
   H2O + IMP ⇌ FAICAR  (cytosol)

28. IMP:L-aspartate ligase (GDP-forming), EC 6.3.4.4
   GTP + L-Aspartate + IMP ⇌ Phosphate + GDP + 2 H+ + Adenylosuccinate  (cytosol)

29. N6-(1,2-Dicarboxyethyl)AMP AMP-lyase, EC 4.3.2.2
   Adenylosuccinate ⇌ AMP + Fumarate  (cytosol)

30. 1-(5'-Phosphoribosyl)-5-amino-4-(N-succinocarboxamide)-imidazole, EC 4.3.2.2
   SAICAR ⇌ Fumarate + AICAR  (cytosol)

31. 10-Formyltetrahydrofolate:5'-phosphoribosyl-5-amino-4-, EC 2.1.2.3
   10-Formyltetrahydrofolate + AICAR → Tetrahydrofolate + FAICAR  (cytosol)

32. Adenosine 3',5'-phosphate 5'-nucleotidohydrolase, EC 3.1.4.17
   H2O + cAMP → AMP  (cytosol)

33. ATP:nucleoside-diphosphate phosphatransferase, EC 2.7.4.6
   ATP + GDP ⇌ ADP + GTP  (cytosol)

34. ATP:nucleoside-diphosphate phosphatransferase, EC 2.7.4.6
   ATP + NDP ⇌ ADP + NTP  (cytosol)

35. Guanosine 5'-triphosphate pyrophosphohydrolase, EC 3.6.1.8, 3.6.1.19
   H2O + GTP → PPi + GMP  (cytosol)

36. ATP:GTP 3'-pyrophosphotransferase, EC 2.7.6.5
   ATP + GTP → AMP + Guanosine 5'-triphosphate,3'-diphosphate  (cytosol)

37. Guanosine 3'-diphosphate 5'-triphosphate 5'-phosphohydrolase, EC 3.6.1.11, 3.6.1.40
   H2O + Guanosine 5'-triphosphate,3'-diphosphate → Phosphate + H+ + Guanosine 3',5'-bis(diphosphate)  (cytosol)

38. GTP:pyruvate O2-phosphotransferase, EC 2.7.1.40
   GDP + Phosphoenolpyruvate → Pyruvate + GTP  (cytosol)

39. ATP:nucleoside-diphosphate phosphatransferase, EC 2.7.4.6
   ATP + IDP ⇌ ADP + ITP  (cytosol)

40. Inosine 5'-triphosphate pyrophosphohydrolase, EC 3.6.1.8, 3.6.1.19
   H2O + ITP → PPi + IMP  (cytosol)

41. ADPribose ribophosphohydrolase, EC 3.6.1.13
   H2O + ADPribose → AMP + ribose-5-phosphate  (cytosol)

42. 5-Phosphoribosylamine:pyrophosphate phosphoribosyltransferase, EC 2.4.2.14
   H2O + L-Glutamine + PRPP → PPi + L-Glutamate + 5-Phosphoribosylamine  (cytosol)

43. 5-Phospho-D-ribosylamine:glycine ligase (ADP-forming), EC 6.3.4.13
   ATP + Glycine + 5-Phosphoribosylamine → ADP + Phosphate + H+ + GAR  (cytosol)

44. 10-Formyltetrahydrofolate:5'-phosphoribosylglycinamide, EC 2.1.2.2
   10-Formyltetrahydrofolate + GAR → H+ + Tetrahydrofolate + N-Formyl-GAR  (cytosol)

45. 5'-Phosphoribosylformylglycinamide:L-glutamine amido-ligase, EC 6.3.5.3
   H2O + ATP + L-Glutamine + N-Formyl-GAR → ADP + Phosphate + L-Glutamate + H+ + 5'-Phosphoribosylformylglycinamidine  (cytosol)

46. 2-(Formamido)-N1-(5-phosphoribosyl)acetamidine cyclo-ligase, EC 6.3.3.1
   ATP + 5'-Phosphoribosylformylglycinamidine ⇌ ADP + Phosphate + H+ + AIR  (cytosol)

47. XTP pyrophosphohydrolase, EC 3.6.1.19
   H2O + XTP → PPi + XMP  (cytosol)

48. ATP:nucleoside-diphosphate phosphatransferase, EC 2.7.4.6
   ATP + dIDP ⇌ ADP + dITP  (cytosol)

49. 2'-Deoxyinosine-5'-triphosphate pyrophosphohydrolase, EC 3.6.1.19
   H2O + dITP → PPi + dIMP  (cytosol)

50. 2',3'-Cyclic AMP 3'-nucleotidohydrolase, EC 3.1.4.16
   H2O + 2',3'-Cyclic AMP → 3'-AMP  (cytosol)

51. 3'-Adenosine monophosphate phosphohydrolase, EC 3.1.3.6
   H2O + 3'-AMP → Phosphate + H+ + Adenosine  (cytosol)

52. 1-(5'-Phosphoribosyl)-5-amino-4-imidazolecarboxamide:pyrophosphate, EC 2.4.2.7
   PRPP + 5-Amino-4-imidazolecarboxyamide → PPi + AICAR  (cytosol)

53. 1-(5-Phosphoribosyl)-5-amino-4-carboxyimidazole:L-aspartate ligase, EC 6.3.2.6
   ATP + L-Aspartate + 5'-Phosphoribosyl-4-carboxy-5-aminoimidazole → ADP + Phosphate + 2 H+ + SAICAR  (cytosol)

54. 2',3'-Cyclic GMP 3'-nucleotidohydrolase, EC 3.1.4.16
   H2O + 2',3'-Cyclic GMP → Gp  (cytosol)

55. Guanosine 3'-phosphate phosphohydrolase, EC 3.1.3.6
   H2O + Gp → Phosphate + H+ + Guanosine  (cytosol)

56. 5-carboxyamino-1-(5-phospho-D-ribosyl)imidazole carboxymutase, EC 5.4.99.18
   5'-Phosphoribosyl-4-carboxy-5-aminoimidazole → H+ + 5-phosphoribosyl-5-carboxyaminoimidazole  (cytosol)

57. Ribonucleotide reductase: GTP, EC 1.17.4.2
   GTP + trdrd → H2O + dGTP + trdox  (cytosol)

58. 2'-Deoxyguanosine 5'-triphosphate pyrophosphohydrolase, EC 3.6.1.19
   H2O + dGTP → PPi + dGMP  (cytosol)

59. 2'-Deoxyguanosine 5'-monophosphate phosphohydrolase, EC 3.1.3.5, 3.1.3.5
   H2O + dGMP → Phosphate + H+ + Deoxyguanosine  (cytosol)

60. dGTP triphosphohydrolase, EC 3.1.5.1
   H+ + Deoxyguanosine + Triphosphate → H2O + dGTP  (cytosol)

61. ATP:nucleoside-diphosphate phosphatransferase, EC 2.7.4.6
   ATP + dGDP ⇌ ADP + dGTP  (cytosol)

62. ATP:(d)GMP phosphotransferase, EC 2.7.4.12, 2.7.4.8
   ATP + dGMP ⇌ ADP + dGDP  (cytosol)

63. dATP:pyruvate O2-phosphotransferase, EC 2.7.1.40
   Phosphoenolpyruvate + dGDP → Pyruvate + dGTP  (cytosol)

Subsystem: Purine metabolism